# Cardiolipin Biosynthesis CL(14:0/16:1(9Z)/18:3(9Z,12Z,15Z)/22:0) (SMP0096669, PW097692)

Organism: Drosophila melanogaster
Category: Metabolic

## Description
Cardiolipin (CL) is an important component of the inner mitochondrial membrane where it constitutes about 20% of the total lipid composition. It is essential for the optimal function of numerous enzymes that are involved in mitochondrial energy metabolism (Wikipedia). Cardiolipin biosynthesis occurs mainly in the mitochondria, but there also exists an alternative synthesis route for CDP-diacylglycerol that takes place in the endoplasmic reticulum. This second route may supplement this pathway. All membrane-localized enzymes are coloured dark green in the image. First, dihydroxyacetone phosphate (or glycerone phosphate) from glycolysis is used by the cytosolic enzyme glycerol-3-phosphate dehydrogenase [NAD(+)] to synthesize sn-glycerol 3-phosphate. Second, the mitochondrial outer membrane enzyme glycerol-3-phosphate acyltransferase esterifies an acyl-group to the sn-1 position of sn-glycerol 3-phosphate to form 1-acyl-sn-glycerol 3-phosphate (lysophosphatidic acid or LPA). Third, the enzyme 1-acyl-sn-glycerol-3-phosphate acyltransferase converts LPA into phosphatidic acid (PA or 1,2-diacyl-sn-glycerol 3-phosphate) by esterifying an acyl-group to the sn-2 position of the glycerol backbone. PA is then transferred to the inner mitochondrial membrane to continue cardiolipin synthesis. Fourth, magnesium-dependent phosphatidate cytidylyltransferase catalyzes the conversion of PA into CDP-diacylglycerol. Fifth, CDP-diacylglycerol--glycerol-3-phosphate 3-phosphatidyltransferase synthesizes phosphatidylglycerophosphate (PGP). Sixth, phosphatidylglycerophosphatase and protein-tyrosine phosphatase dephosphorylates PGP to form phosphatidylglycerol (PG). Last, cardiolipin synthase catalyzes the synthesis of cardiolipin by transferring a phosphatidyl group from a second CDP-diacylglycerol to PG. It requires a divalent metal cation cofactor.

## Reactions and transport
1. NADH + Dihydroxyacetone phosphate + Hydrogen Ion => NAD + Glycerol 3-phosphate; catalyst: Glycerol-3-phosphate dehydrogenase [NAD(+)], cytoplasmic (Gpdh)
2. Tetradecanoyl-CoA + Glycerol 3-phosphate => Coenzyme A + LPA(14:0/0:0); catalyst: BcDNA.GH07066 (mino)
3. LPA(14:0/0:0) + Palmitoleyl-CoA => Coenzyme A + PA(14:0/16:1(9Z)); catalyst: 1-acyl-sn-glycerol-3-phosphate acyltransferase (Agpat1)
4. Transport: PA(14:0/16:1(9Z)) [Mitochondrial Outer Membrane] => PA(14:0/16:1(9Z)) [Mitochondrial Inner Membrane]
5. Cytidine triphosphate + PA(14:0/16:1(9Z)) => CDP-DG(14:0/16:1(9Z)) + Pyrophosphate; catalyst: Phosphatidate cytidylyltransferase (CdsA-RA); EC 2.7.7.41
6. CDP-DG(14:0/16:1(9Z)) + Glycerol 3-phosphate => Cytidine monophosphate + PGP(14:0/16:1(9Z)); catalyst: CDP-diacylglycerol--glycerol-3-phosphate 3-phosphatidyltransferase (PL D); EC 2.7.8.5
7. Water + PGP(14:0/16:1(9Z)) => PG(14:0/16:1(9Z)) + Phosphate; catalyst: Phosphatidylglycerophosphatase and protein-tyrosine phosphatase 1 (PTPMT1)
8. CDP-DG(18:3(9Z,12Z,15Z)/22:0) + PG(14:0/16:1(9Z)) => Cytidine monophosphate + CL(14:0/16:1(9Z)/18:3(9Z,12Z,15Z)/22:0); catalyst: Probable cardiolipin synthase (CMP-forming) (CLS)

## Linked pathways
Glycolysis via Dihydroxyacetone phosphate

## Proteins
Phosphatidate cytidylyltransferase (CdsA-RA, B6IDT4); BcDNA.GH07066 (mino, Q9Y137); 1-acyl-sn-glycerol-3-phosphate acyltransferase (Agpat1, Q9VYJ4); Glycerol-3-phosphate dehydrogenase [NAD(+)], cytoplasmic (Gpdh, Q9VML0); CDP-diacylglycerol--glycerol-3-phosphate 3-phosphatidyltransferase (PL D, Q9VE36); Phosphatidylglycerophosphatase and protein-tyrosine phosphatase 1 (PTPMT1, Q9VCI6); Probable cardiolipin synthase (CMP-forming) (CLS, Q9VBN4)

## Metabolites
CDP-DG(14:0/16:1(9Z)); CDP-DG(18:3(9Z,12Z,15Z)/22:0); CL(14:0/16:1(9Z)/18:3(9Z,12Z,15Z)/22:0); Coenzyme A; Cytidine monophosphate; Cytidine triphosphate; Dihydroxyacetone phosphate; Glycerol 3-phosphate; Hydrogen Ion; LPA(14:0/0:0); NAD; NADH; PA(14:0/16:1(9Z)); PG(14:0/16:1(9Z)); PGP(14:0/16:1(9Z)); Palmitoleyl-CoA; Phosphate; Pyrophosphate; Tetradecanoyl-CoA; Water

## References
PMID 21676256, PMID 22409430